A KEGG organism pathway
Organism: Endosymbiont of Pachyrhynchus infernalis (Prokaryotes > Bacteria > other Gammaproteobacteria > Nardonella)
Genes are placed on KEGG's reference pathway by orthology. The organism may not use every step.
Only part of this genome's gene assignments is listed here.

[Reactions]
* Glycerone phosphate => D-Glyceraldehyde 3-phosphate. D-Glyceraldehyde 3-phosphate <=> Glycerone phosphate (R01015, EC 5.3.1.1). Catalysed by triosephosphate isomerase (TIM): tpiA (NARPIN1_02260).

This pathway is Inositol phosphate metabolism - Endosymbiont of Pachyrhynchus infernalis.
KEGG pathway eop00562
Class: Metabolism > Carbohydrate metabolism
